One subsystem of KBase model GCF_000307165.1, a genome-scale metabolic model of Amphibacillus xylanus NBRC 15112: 4 reactions and 12 genes.
The model file names no subsystems; reactions are grouped by the subsystem or pathway that their identifiers have in BiGG, VMH, KEGG or MetaCyc, so a group may be only a fragment of its pathway.

- H2O + LACT ⇌ D-Glucose + Galactose in the cytosol. Lactose galactohydrolase (EC 3.2.1.108, 3.2.1.23), encoded by AXY_RS04060 and AXY_RS02980 and AXY_RS11470 and AXY_RS09910 and AXY_RS09800 and AXY_RS10905. KEGG R06114.
- Acetyl-CoA + Maltose → CoA + Acetyl-maltose in the cytosol. Acetyl-CoA:maltose O-acetyltransferase (EC 2.3.1.79), encoded by AXY_RS11120. KEGG R06251.
- H2O + Arbutin-6P ⇌ D-glucose-6-phosphate + Quinol in the cytosol. Arbutin 6-phosphate glucohydrolase (EC 3.2.1.86), encoded by AXY_RS11400 and AXY_RS08795 and AXY_RS02870 and AXY_RS10735 and AXY_RS03665.
- 2 H+ + UMP + N-Acetyl-D-glucosamine1-phosphate → H2O + UDP-N-acetylglucosamine in the cytosol. UDP-N-acetyl-D-glucosamine pyrophosphohydrolase (periplasm) (EC 3.6.1.45), no gene assigned.

Genes: AXY_RS04060, AXY_RS02980, AXY_RS11470, AXY_RS09910, AXY_RS09800, AXY_RS10905, AXY_RS11120, AXY_RS11400, AXY_RS08795, AXY_RS02870, AXY_RS10735, AXY_RS03665

Subsystem: Alternate Carbon Metabolism